Benzoate degradation in Bifidobacterium dentium (metagenomic species pangenome msp_0570)
Subsystem of Gut microbiome atlas model msp_0570, a genome-scale metabolic model of Bifidobacterium dentium (metagenomic species pangenome msp_0570). It holds 3 reactions.
The model file names no subsystems; reactions are grouped by the subsystem or pathway that their identifiers have in BiGG, VMH, KEGG or MetaCyc, so a group may be only a fragment of its pathway.

- NADPH + H+ + Acetoacetyl-CoA -> NADP + (S)-3-Hydroxybutyryl-CoA in the cytosol. (S)-3-Hydroxybutanoyl-CoA:NADP+ oxidoreductase (EC 1.1.1.157), no gene assigned.
- H+ + 4-Carboxymuconolactone <-> CO2 + 3-oxoadipate-enol-lactone in the cytosol. 4-Carboxymuconolactone carboxy-lyase (EC 4.1.1.44), no gene assigned.
- H2O + 3-oxoadipate-enol-lactone -> H+ + 3-Oxoadipate in the cytosol. 4-Carboxymethylbut-3-en-4-olide enol-lactonohydrolase (EC 3.1.1.24), no gene assigned.